TBepi149_SEED_model (celawson87/reverseEcology): Nicotinate and nicotinamide metabolism
Organism: an organism or community that the file does not name
4 reactions and 5 genes.
The model file names no subsystems; reactions are grouped by the subsystem or pathway that their identifiers have in BiGG, VMH, KEGG or MetaCyc, so a group may be only a fragment of its pathway.

reaction | equation | compartment | EC | gene rule | PMID
rxn02155_c0: ATP:nicotinamide-nucleotide adenylyltransferase | ATP + Nicotinate ribonucleotide ⇌ PPi + Deamido-NAD | cytosol_0 | 2.7.7.1 | TBepi149_CDS_1197 | -
rxn01647_c0: Nicotinate D-ribonucleoside:orthophosphate ribosyltransferase | Nicotinate D-ribonucleoside + Phosphate ⇌ Ribose 1-phosphate + Niacin | cytosol_0 | 2.4.2.1 | TBepi149_CDS_1544 | -
rxn01646_c0: N-Ribosylnicotinamide:orthophosphate ribosyltransferase | Phosphate + N-Ribosylnicotinamide ⇌ Ribose 1-phosphate + Nicotinamide | cytosol_0 | 2.4.2.1 | TBepi149_CDS_1544 | -
rxn00083_c0: NADPH:NAD+ oxidoreductase (B-specific) | NAD + NADPH ⇌ NADP + NADH | cytosol_0 | 1.6.1.2 | (TBepi149_CDS_1610 or TBepi149_CDS_1611) or TBepi149_CDS_1612 | -